JAK-STAT signaling pathway - Canis lupus dingo (dingo)
KEGG pathway clud04630
Organism: Canis lupus dingo (dingo) (Eukaryotes > Animals > Mammals > Carnivora)
Genes are placed on KEGG's reference pathway by orthology. The organism may not use every step.
Class: Environmental Information Processing > Signal transduction

The Janus kinase/signal transducers and activators of transcription (JAK/STAT) pathway is one of a handful of pleiotropic cascades used to transduce a multitude of signals for development and homeostasis in animals, from humans to flies. In mammals, the JAK/STAT pathway is the principal signaling mechanism for a wide array of cytokines and growth factors. Following the binding of cytokines to their cognate receptor, STATs are activated by members of the JAK family of tyrosine kinases. Once activated, they dimerize and translocate to the nucleus and modulate the expression of target genes. In addition to the activation of STATs, JAKs mediate the recruitment of other molecules such as the MAP kinases, PI3 kinase etc. These molecules process downstream signals via the Ras-Raf-MAP kinase and PI3 kinase pathways which results in the activation of additional transcription factors.

Interactions and regulation (reference wiring, genes placed by orthology):
- IL2 group (IL2, IL7, IL9, IL15, IL21, TSLP) activates the complex of IL2RA group (IL2RA, IL2RB, IL2RG, IL4R, IL7R, IL9R, IL15RA, IL21R, CRLF2, 112640657 [IL9R]) + JAK1/JAK3.
- The complex of IL2RA group + JAK1/JAK3 activates STAT1 group (STAT1, STAT3, STAT6, 112655519 [STAT5A], 112655520 [STAT5B]) by phosphorylation.
- STAT1 group changes state to STAT1 group.
- STAT1 group induces expression of CISH, SOCS1 group (SOCS1, SOCS2, SOCS3, SOCS4, SOCS5, SOCS6, SOCS7, 125754135 [SOCS2], 112665335 [SOCS6_7]), BCL2, BCL2L1, MCL1, PIM1, MYC, CCND1/CCND2/CCND3, CDKN1A, 112656511 [AOX]/112656803 [AOX]/112656802 [AOX] and GFAP.
- CISH inhibits STAT1 group, 112655519 [STAT5A]/112655520 [STAT5B], STAT1/STAT3/STAT6, STAT3, STAT3/STAT4, STAT3/112655519 [STAT5A]/112655520 [STAT5B], STAT1/STAT2 and STAT1/STAT3.
- STAT3 changes state to STAT3.
- STAT3 induces expression of CISH, SOCS1 group, BCL2, BCL2L1, MCL1, PIM1, MYC, CCND1/CCND2/CCND3, CDKN1A, 112656511 [AOX]/112656803 [AOX]/112656802 [AOX] and GFAP.
- SOCS1 group inhibits JAK1/JAK3, JAK2, the complex of JAK1/JAK2 + TYK2, the complex of JAK1/JAK3 + TYK2, the complex of JAK2 + TYK2, the complex of JAK1 + TYK2 and JAK1/JAK2.
- JAK1/JAK3 activates PTPN11/AGRN and PIK3CD group (PIK3CD, PIK3CB, PIK3CA, PIK3R2, PIK3R1, PIK3R3) by phosphorylation.
- PIK3CD group indirectly activates AKT1/AKT3/AKT2.
- AKT1/AKT3/AKT2 indirectly activates MTOR.
- The complex of JAK1/JAK3 + TYK2 activates PTPN11/AGRN and PIK3CD group by phosphorylation.
- The complex of JAK1/JAK2 + TYK2 activates PTPN11/AGRN and PIK3CD group by phosphorylation.
- JAK2 activates PTPN11/AGRN and PIK3CD group by phosphorylation.
- The complex of JAK1 + TYK2 activates PTPN11/AGRN and PIK3CD group by phosphorylation.
- The complex of JAK2 + TYK2 activates PTPN11/AGRN and PIK3CD group by phosphorylation.
- JAK1/JAK2 activates PTPN11/AGRN and PIK3CD group by phosphorylation.
- STAT1/STAT3/STAT6 changes state to STAT1/STAT3/STAT6.
- STAT1/STAT3/STAT6 induces expression of CISH, SOCS1 group, BCL2, BCL2L1, MCL1, PIM1, MYC, CCND1/CCND2/CCND3, CDKN1A, 112656511 [AOX]/112656803 [AOX]/112656802 [AOX] and GFAP.
- 112655519 [STAT5A]/112655520 [STAT5B] changes state to 112655519 [STAT5A]/112655520 [STAT5B].
- 112655519 [STAT5A]/112655520 [STAT5B] induces expression of CISH, SOCS1 group, BCL2, BCL2L1, MCL1, PIM1, MYC, CCND1/CCND2/CCND3, CDKN1A, 112656511 [AOX]/112656803 [AOX]/112656802 [AOX] and GFAP.
- STAT1/STAT2 changes state to STAT1/STAT2.
- STAT1/STAT2 induces expression of CISH, SOCS1 group, BCL2, BCL2L1, MCL1, PIM1, MYC, CCND1/CCND2/CCND3, CDKN1A, 112656511 [AOX]/112656803 [AOX]/112656802 [AOX] and GFAP.
- STAT3/112655519 [STAT5A]/112655520 [STAT5B] changes state to STAT3/112655519 [STAT5A]/112655520 [STAT5B].
- STAT3/112655519 [STAT5A]/112655520 [STAT5B] induces expression of CISH, SOCS1 group, BCL2, BCL2L1, MCL1, PIM1, MYC, CCND1/CCND2/CCND3, CDKN1A, 112656511 [AOX]/112656803 [AOX]/112656802 [AOX] and GFAP.
- STAT3/STAT4 changes state to STAT3/STAT4.
- STAT3/STAT4 induces expression of CISH, SOCS1 group, BCL2, BCL2L1, MCL1, PIM1, MYC, CCND1/CCND2/CCND3, CDKN1A, 112656511 [AOX]/112656803 [AOX]/112656802 [AOX] and GFAP.
- STAT1/STAT3 changes state to STAT1/STAT3.
- STAT1/STAT3 induces expression of CISH, SOCS1 group, BCL2, BCL2L1, MCL1, PIM1, MYC, CCND1/CCND2/CCND3, CDKN1A, 112656511 [AOX]/112656803 [AOX]/112656802 [AOX] and GFAP.
- STAT1/STAT3 changes state to STAT1/STAT3.
- STAT1/STAT3 induces expression of CISH, SOCS1 group, BCL2, BCL2L1, MCL1, PIM1, MYC, CCND1/CCND2/CCND3, CDKN1A, 112656511 [AOX]/112656803 [AOX]/112656802 [AOX] and GFAP.
- PTPN2 inhibits JAK1/JAK3, JAK2, the complex of JAK1/JAK2 + TYK2, the complex of JAK1/JAK3 + TYK2, the complex of JAK2 + TYK2, the complex of JAK1 + TYK2 and JAK1/JAK2 by dephosphorylation.
- PTPN6 inhibits JAK1/JAK3, JAK2, the complex of JAK1/JAK2 + TYK2, the complex of JAK1/JAK3 + TYK2, the complex of JAK2 + TYK2, the complex of JAK1 + TYK2 and JAK1/JAK2 by dephosphorylation.
- STAM2/STAM activates JAK1/JAK3, JAK2, the complex of JAK1/JAK2 + TYK2, the complex of JAK1/JAK3 + TYK2, the complex of JAK2 + TYK2, the complex of JAK1 + TYK2 and JAK1/JAK2.
- IL5/CSF2 activates the complex of JAK2 + IL3RA group (IL3RA, IL5RA, CSF2RB, 112651927 [CSF2RA], 112651941 [CSF2RA]).
- The complex of JAK2 + IL3RA group activates 112655519 [STAT5A]/112655520 [STAT5B] by phosphorylation.
- IL6 group (IL6, IL13, IL27, IL31, OSM, LIF, CNTF, CTF1, CLCF1, 112679039 [CTF2]) activates the complex of JAK1/JAK2 + IL4R group (IL4R, IL6R, IL6ST, IL11RA, IL13RA1, IL13RA2, IL27RA, IL31RA, OSMR, LIFR, CNTFR) + TYK2.
- The complex of JAK1/JAK2 + IL4R group + TYK2 activates STAT1/STAT3/STAT6 by phosphorylation.
- IL10 group (IL10, IL19, IL22, IL20, IL24, IL26) activates the complex of IL10RA group (IL10RA, IL10RB, IL20RA, IL20RB, IL22RA1, IL22RA2) + JAK1/JAK3 + TYK2.
- The complex of IL10RA group + JAK1/JAK3 + TYK2 activates STAT3 by phosphorylation.
- PTPN2 inhibits STAT1 group, 112655519 [STAT5A]/112655520 [STAT5B], STAT1/STAT3/STAT6, STAT3, STAT3/STAT4, STAT3/112655519 [STAT5A]/112655520 [STAT5B], STAT1/STAT2 and STAT1/STAT3 by dephosphorylation.
- PIAS1 group (PIAS1, PIAS2, PIAS3, PIAS4) inhibits STAT1 group, 112655519 [STAT5A]/112655520 [STAT5B], STAT1/STAT3/STAT6, STAT3, STAT3/STAT4, STAT3/112655519 [STAT5A]/112655520 [STAT5B], STAT1/STAT2 and STAT1/STAT3.
- IL12A/IL12B/IL23A activates the complex of JAK2 + IL12RB1/IL12RB2/IL23R + TYK2.
- The complex of JAK2 + IL12RB1/IL12RB2/IL23R + TYK2 activates STAT3/STAT4 by phosphorylation.
- EPO group (EPO, PRL, THPO, CSF3, LEP, 112652976 [GH]) activates the complex of JAK2 + EPOR group (EPOR, GHR, PRLR, MPL, CSF3R, LEPR).
- The complex of JAK2 + EPOR group activates STAT3/112655519 [STAT5A]/112655520 [STAT5B] by phosphorylation.
- IFNB1 group (IFNB1, IFNK, 112650216 [IFNA], 112650218 [IFNA], 112650347 [IFNA], 112650391 [IFNA], 112650394 [IFNA], 112650424 [IFNA], 112662614 [IFNA], 112662615 [IFNA], 112662616 [IFNA], 112650509 [IFNA], 118350223 [IFNA], 118350179 [IFNA], 118350228 [IFNA], 125756056 [IFNA], 118350222 [IFNA], 125756057 [IFNA], 118350183 [IFNA], 118350181 [IFNA], 112673407 [IFNL1], 112643898 [IFNL1], 112643716 [IFNL2_3]) activates the complex of JAK1 + IFNAR1 group (IFNAR1, IFNAR2, IFNLR1, IL10RB) + TYK2.
- The complex of JAK1 + IFNAR1 group + TYK2 activates STAT1/STAT2 by phosphorylation.
- EP300/CREBBP activates STAT1 group, 112655519 [STAT5A]/112655520 [STAT5B], STAT1/STAT3/STAT6, STAT3, STAT3/STAT4, STAT3/112655519 [STAT5A]/112655520 [STAT5B], STAT1/STAT2 and STAT1/STAT3.
- FHL1 ubiquitinates STAT1 group, 112655519 [STAT5A]/112655520 [STAT5B], STAT1/STAT3/STAT6, STAT3, STAT3/STAT4, STAT3/112655519 [STAT5A]/112655520 [STAT5B], STAT1/STAT2 and STAT1/STAT3.
- IFNG activates the complex of JAK1/JAK2 + IFNGR1/IFNGR2.
- The complex of JAK1/JAK2 + IFNGR1/IFNGR2 activates STAT1/STAT3 by phosphorylation.
- EGF/PDGFA/PDGFB activates the complex of JAK1/JAK2 + PDGFRA/PDGFRB/112661500 [EGFR].
- The complex of JAK1/JAK2 + PDGFRA/PDGFRB/112661500 [EGFR] activates STAT1/STAT3 by phosphorylation.
- IRF9 binds STAT1/STAT2.
- The complex of GRB2 + PTPN11/AGRN activates SOS2/SOS1.
- SOS2/SOS1 activates HRAS.
- HRAS activates RAF1.

Genes:
- IL2 (112642744): interleukin-2 [K05429]
- IL7 (112678641): interleukin-7 [K05431]
- IL9 (112650504): interleukin-9 [K05432]
- IL15 (112669320): interleukin-15 [K05433]
- IL21 (112642745): interleukin-21 [K05434]
- TSLP (118354319): thymic stromal lymphopoietin [K05436]
- IL2RA (112658965): interleukin-2 receptor subunit alpha isoform X1 [K05068]
- IL2RB (112668470): interleukin-2 receptor subunit beta isoform X2 [K05069]
- IL2RG (112671816): cytokine receptor common subunit gamma isoform X1 [K05070]
- IL4R (112640010): interleukin-4 receptor subunit alpha isoform X1 [K05071]
- IL7R (112652729): interleukin-7 receptor subunit alpha isoform X1 [K05072]
- IL9R (112668507): LOW QUALITY PROTEIN: interleukin-9 receptor [K05073]
- 112640657: interleukin-9 receptor-like isoform X1 [K05073]
- IL15RA (112659058): interleukin-15 receptor subunit alpha isoform X1 [K05074]
- IL21R (112640012): interleukin-21 receptor [K05075]
- CRLF2 (112651926): cytokine receptor-like factor 2 isoform X1 [K05078]
- IL5 (112650471): interleukin-5 [K05428]
- CSF2 (112650098): granulocyte-macrophage colony-stimulating factor [K05427]
- IL3RA (112651949): interleukin-3 receptor subunit alpha isoform X2 [K04737]
- IL5RA (112662971): interleukin-5 receptor subunit alpha [K05067]
- 112651927: granulocyte-macrophage colony-stimulating factor receptor subunit alpha isoform X1 [K05066]
- 112651941: granulocyte-macrophage colony-stimulating factor receptor subunit alpha-like isoform X1 [K05066]
- CSF2RB (112668541): cytokine receptor common subunit beta [K04738]
- IL6 (112670562): interleukin-6 [K05405]
- IL13 (112649805): interleukin-13 [K05435]
- IL27 (112640038): interleukin-27 subunit alpha isoform X1 [K22629]
- IL31 (112676352): interleukin-31 [K22631]
- OSM (112676800): oncostatin-M [K05418]
- LIF (112676797): leukemia inhibitory factor [K05419]
- CNTF (112663394): ciliary neurotrophic factor [K05420]
- CTF1 (112640126): cardiotrophin-1 [K05422]
- 112679039: cardiotrophin-2-like [K24382]
- CLCF1 (112659431): cardiotrophin-like cytokine factor 1 isoform X1 [K05421]
- IL6R (112647724): interleukin-6 receptor subunit alpha isoform X1 [K05055]
- IL6ST (112660681): LOW QUALITY PROTEIN: interleukin-6 receptor subunit beta [K05060]
- IL11RA (112649975): interleukin-11 receptor subunit alpha isoform X1 [K05056]
- IL13RA1 (112649178): interleukin-13 receptor subunit alpha-1 isoform X1 [K05076]
- IL13RA2 (112649211): interleukin-13 receptor subunit alpha-2 isoform X5 [K05077]
- IL27RA (112666614): interleukin-27 receptor subunit alpha isoform X1 [K19598]
- IL31RA (112660592): interleukin-31 receptor subunit alpha isoform X1 [K22630]
- OSMR (112652647): oncostatin-M-specific receptor subunit beta isoform X1 [K05057]
- LIFR (112652806): leukemia inhibitory factor receptor [K05058]
- CNTFR (112649683): ciliary neurotrophic factor receptor subunit alpha [K05059]
- IL10 (112648300): interleukin-10 [K05443]
- IL19 (112648336): interleukin-19 [K05444]
- IL22 (112677804): interleukin-22 [K05445]
- IL20 (112648495): interleukin-20 isoform X1 [K22667]
- IL24 (112648706): interleukin-24 [K22668]
- IL26 (112677805): interleukin-26 [K05446]
- IL10RA (112671256): interleukin-10 receptor subunit alpha [K05134]
- IL10RB (112661558): LOW QUALITY PROTEIN: interleukin-10 receptor subunit beta [K05135]
- IL20RA (112644177): interleukin-20 receptor subunit alpha isoform X1 [K05136]
- IL20RB (112661123): interleukin-20 receptor subunit beta isoform X3 [K05137]
- IL22RA1 (112660287): interleukin-22 receptor subunit alpha-1 [K05138]
- IL22RA2 (112644178): interleukin-22 receptor subunit alpha-2 isoform X1 [K05139]
- IL12A (112645861): interleukin-12 subunit alpha isoform X1 [K05406]
- IL12B (112651834): interleukin-12 subunit beta [K05425]
- IL23A (112678015): interleukin-23 subunit alpha [K05426]
- IL12RB1 (112666733): interleukin-12 receptor subunit beta-1 isoform X1 [K05063]
- IL12RB2 (112647203): interleukin-12 receptor subunit beta-2 isoform X1 [K05064]
- IL23R (112647201): interleukin-23 receptor [K05065]
- EPO (112646224): erythropoietin [K05437]
- 112652976: somatotropin isoform X1 [K05438]
- PRL (112657409): prolactin [K05439]
- THPO (112662717): thrombopoietin isoform X1 [K06854]
- CSF3 (112655620): granulocyte colony-stimulating factor [K05423]
- LEP (112675047): leptin [K05424]
- EPOR (112666540): erythropoietin receptor [K05079]
- GHR (112652645): growth hormone receptor isoform X1 [K05080]
- PRLR (112652692): prolactin receptor isoform X1 [K05081]
- MPL (112642222): thrombopoietin receptor [K05082]
- CSF3R (112642387): granulocyte colony-stimulating factor receptor isoform X1 [K05061]
- LEPR (112647177): leptin receptor isoform X1 [K05062]
- 112650216: interferon alpha [K05414]
- 112650218: interferon alpha [K05414]
- 112650347: interferon alpha [K05414]
- 112650391: interferon alpha [K05414]
- 112650394: interferon alpha [K05414]
- 112650424: interferon alpha [K05414]
- 112662614: interferon alpha [K05414]
- 112662615: interferon alpha [K05414]
- 112662616: interferon alpha [K05414]
- 112650509: interferon alpha [K05414]
- 118350223: interferon alpha [K05414]
- 118350179: interferon alpha [K05414]
- 118350228: interferon alpha [K05414]
- 125756056: interferon alpha [K05414]
- 118350222: interferon alpha [K05414]
- 125756057: interferon alpha [K05414]
- 118350183: interferon alpha [K05414]
- 118350181: interferon alpha [K05414]
- IFNB1 (112650215): interferon beta [K05415]
- IFNK (112650511): interferon kappa [K05441]
- 112673407: interferon lambda-1-like [K05447]
- 112643898: interferon lambda-1-like [K05447]
- 112643716: interferon lambda-3 [K22669]
- IFNAR1 (112661621): interferon alpha/beta receptor 1 isoform X1 [K05130]
- IFNAR2 (112661687): interferon alpha/beta receptor 2 isoform X1 [K05131]
- IFNLR1 (112660377): interferon lambda receptor 1 [K05140]
- IFNG (112677888): interferon gamma [K04687]
- IFNGR1 (112644179): interferon gamma receptor 1 [K05132]
- IFNGR2 (112661608): interferon gamma receptor 2 isoform X1 [K05133]
- EGF (112671646): pro-epidermal growth factor isoform X1 [K04357]
- PDGFA (112640154): platelet-derived growth factor subunit A isoform X4 [K04359]
- PDGFB (112667672): platelet-derived growth factor subunit B isoform X1 [K17386]
- 112661500: epidermal growth factor receptor isoform X1 [K04361; EC 2.7.10.1]
- PDGFRA (112652233): platelet-derived growth factor receptor alpha isoform X1 [K04363; EC 2.7.10.1]
- PDGFRB (112651939): platelet-derived growth factor receptor beta isoform X1 [K05089; EC 2.7.10.1]
- JAK1 (112647170): tyrosine-protein kinase JAK1 [K11217; EC 2.7.10.2]
- JAK2 (112644815): tyrosine-protein kinase JAK2 isoform X2 [K04447; EC 2.7.10.2]
- JAK3 (112666727): tyrosine-protein kinase JAK3 isoform X1 [K11218; EC 2.7.10.2]
- TYK2 (112666499): non-receptor tyrosine-protein kinase TYK2 isoform X1 [K11219; EC 2.7.10.2]
- STAT1 (112656324): signal transducer and activator of transcription 1-alpha/beta [K11220]
- STAT2 (112678012): signal transducer and activator of transcription 2 isoform X1 [K11221]
- STAT3 (112654961): signal transducer and activator of transcription 3 isoform X1 [K04692]
- STAT4 (112656334): signal transducer and activator of transcription 4 isoform X1 [K11222]
- 112655519: signal transducer and activator of transcription 5A isoform X1 [K11223]
- 112655520: signal transducer and activator of transcription 5B isoform X1 [K11224]
- STAT6 (112677992): signal transducer and activator of transcription 6 [K11225]
- IRF9 (112657153): LOW QUALITY PROTEIN: interferon regulatory factor 9 [K04693]
- CISH (112665840): cytokine-inducible SH2-containing protein isoform X1 [K04701]
- SOCS1 (112640373): suppressor of cytokine signaling 1 [K04694]
- SOCS2 (112654340): suppressor of cytokine signaling 2 [K04695]
- 125754135: LOW QUALITY PROTEIN: suppressor of cytokine signaling 2-like [K04695]
- SOCS3 (112672873): suppressor of cytokine signaling 3 [K04696]
- SOCS4 (112656872): suppressor of cytokine signaling 4 [K04697]
- SOCS5 (112671668): suppressor of cytokine signaling 5 [K04698]
- SOCS6 (112643987): suppressor of cytokine signaling 6 [K04699]
- 112665335: LOW QUALITY PROTEIN: suppressor of cytokine signaling 6-like [K04699]
- SOCS7 (112655064): suppressor of cytokine signaling 7 isoform X1 [K04699]
- BCL2 (112644027): apoptosis regulator Bcl-2 isoform X2 [K02161]
- MCL1 (112664006): induced myeloid leukemia cell differentiation protein Mcl-1 [K02539]
- BCL2L1 (112673768): bcl-2-like protein 1 [K04570]
- PIM1 (112641512): serine/threonine-protein kinase pim-1 [K04702; EC 2.7.11.1]
- MYC (112662261): myc proto-oncogene protein [K04377]
- CCND1 (112663184): G1/S-specific cyclin-D1 [K04503]
- CCND2 (112669048): G1/S-specific cyclin-D2 [K10151]
- CCND3 (112641579): G1/S-specific cyclin-D3 isoform X2 [K10152]
- CDKN1A (112641497): cyclin-dependent kinase inhibitor 1 [K06625]
- 112656511: aldehyde oxidase 4-like isoform X1 [K00157; EC 1.2.3.1]
- 112656803: LOW QUALITY PROTEIN: aldehyde oxidase [K00157; EC 1.2.3.1]
- 112656802: aldehyde oxidase 2-like [K00157; EC 1.2.3.1]
- GFAP (112655595): glial fibrillary acidic protein isoform X1 [K05640]
- STAM2 (112673314): signal transducing adapter molecule 2 isoform X3 [K04705]
- STAM (112658813): signal transducing adapter molecule 1 isoform X1 [K04705]
- PTPN2 (112648110): tyrosine-protein phosphatase non-receptor type 2 isoform X1 [K18026; EC 3.1.3.48]
- PTPN6 (112675367): tyrosine-protein phosphatase non-receptor type 6 isoform X2 [K05697; EC 3.1.3.48]
- EP300 (112667202): histone acetyltransferase p300 isoform X1 [K04498; EC 2.3.1.48]
- CREBBP (112640446): CREB-binding protein isoform X2 [K04498; EC 2.3.1.48]
- PIAS1 (112675696): E3 SUMO-protein ligase PIAS1 isoform X1 [K04706; EC 2.3.2.-]
- PIAS2 (112647778): E3 SUMO-protein ligase PIAS2 isoform X1 [K16063; EC 2.3.2.-]
- PIAS3 (112664059): E3 SUMO-protein ligase PIAS3 isoform X1 [K16064; EC 2.3.2.-]
- PIAS4 (112666292): E3 SUMO-protein ligase PIAS4 isoform X2 [K16065; EC 2.3.2.27]
- FHL1 (112668497): four and a half LIM domains protein 1 isoform X1 [K14365]
- PTPN11 (112676579): tyrosine-protein phosphatase non-receptor type 11 isoform X1 [K07293; EC 3.1.3.48]
- AGRN (112647029): agrin isoform X15 [K07293; EC 3.1.3.48]
- GRB2 (112672798): growth factor receptor-bound protein 2 [K04364]
- SOS2 (112657995): son of sevenless homolog 2 isoform X1 [K03099]
- SOS1 (112664493): son of sevenless homolog 1 isoform X1 [K03099]
- HRAS (112663536): GTPase HRas isoform X1 [K02833]
- RAF1 (112661394): RAF proto-oncogene serine/threonine-protein kinase isoform X1 [K04366; EC 2.7.11.1]
- PIK3CD (112646871): phosphatidylinositol 4,5-bisphosphate 3-kinase catalytic subunit delta isoform isoform X5 [K00922; EC 2.7.1.153]
- PIK3CB (112661215): phosphatidylinositol 4,5-bisphosphate 3-kinase catalytic subunit beta isoform [K00922; EC 2.7.1.153]
- PIK3CA (112662621): phosphatidylinositol 4,5-bisphosphate 3-kinase catalytic subunit alpha isoform [K00922; EC 2.7.1.153]
- PIK3R2 (112666735): phosphatidylinositol 3-kinase regulatory subunit beta [K02649]
- PIK3R1 (112660199): phosphatidylinositol 3-kinase regulatory subunit alpha isoform X1 [K02649]
- PIK3R3 (112642563): phosphatidylinositol 3-kinase regulatory subunit gamma isoform X1 [K02649]
- AKT1 (112658031): RAC-alpha serine/threonine-protein kinase [K04456; EC 2.7.11.1]
- AKT3 (112648737): RAC-gamma serine/threonine-protein kinase isoform X1 [K04456; EC 2.7.11.1]
- AKT2 (112645463): RAC-beta serine/threonine-protein kinase isoform X1 [K04456; EC 2.7.11.1]
- MTOR (112678102): serine/threonine-protein kinase mTOR [K07203; EC 2.7.11.1]

Related pathways:
- MAPK signaling pathway; Cytokine-cytokine receptor interaction; Cell cycle; Ubiquitin mediated proteolysis; PI3K-Akt signaling pathway; Apoptosis
